Reactions with no subsystem in Escherichia coli 2733950
Subsystem of AGORA2 Escherichia coli 2733950, a genome-scale metabolic model of Escherichia coli 2733950, version 2.01. It holds 41 reactions and 20 genes.

- ADP [cytosol] + 4 H+ [periplasm] + phosphate [cytosol] => ATP [cytosol] + H2O [cytosol] + 3 H+ [cytosol]. ATP synthase (four protons for one ATP), periplasmatic, no gene assigned.
- 2 H+ [cytosol] + 0.5 O2 [cytosol] + Ubiquinol-8 [cytosol] => H2O [cytosol] + 2 H+ [periplasm] + Ubiquinone-8 [cytosol]. cytochrome oxidase bd (ubiquinol-8: 2 protons), periplasmatic, no gene assigned.
- Formate [cytosol] + 3 H+ [cytosol] + Ubiquinone-8 [cytosol] => CO2 [cytosol] + 2 H+ [periplasm] + Ubiquinol-8 [cytosol]. formate dehydrogenase (quinone-8: 2 protons), periplasmatic, no gene assigned.
- Reduced FMN + Isethionic acid + O2 => FMN + glycolaldehyde + H2O + H+ + Sulfite in the cytosol. FMNH2-dependent monooxygenase (EC 1.14.14.5), encoded by EC2733950_RS06895 or WP_000056006.1.
- Reduced FMN + methanesulfonate + O2 => formaldehyde + FMN + H2O + H+ + Sulfite in the cytosol. FMNH2-dependent monooxygenase (methanesulfonate) (EC 1.14.14.34, 1.14.14.5, 1.14.14.), encoded by WP_000056006.1 or EC2733950_RS06895.
- ethanesulfonate + Reduced FMN + O2 => Acetaldehyde + FMN + H2O + H+ + Sulfite in the cytosol. FMNH2-dependent monooxygenase (ethanesulfonate), encoded by WP_000056006.1 or EC2733950_RS06895.
- butanesulfonate + Reduced FMN + O2 => Butanal + FMN + H2O + H+ + Sulfite in the cytosol. FMNH2-dependent monooxygenase (butanesulfonate) (EC 1.14.14.5), encoded by EC2733950_RS06895 or WP_000056006.1.
- Reduced FMN + hexanesulfonate + O2 => FMN + H2O + H+ + hexanal + Sulfite in the cytosol. FMN-dependent monooxygenase (hexanesulfonate), encoded by WP_000056006.1 or EC2733950_RS06895.
- Reduced FMN + O2 + sulfoacetate => FMN + glyoxylate + H2O + H+ + Sulfite in the cytosol. FMNH2-dependent monooxygenase (sulfoacetate), encoded by EC2733950_RS06895 or WP_000056006.1.
- 2 Fe2+ + H+ + NAD+ <=> 2 Fe3+ + NADH in the cytosol. Fe2 NAD oxidoreductase, encoded by EC2733950_RS06245.
- 0.0079397 10-Formyltetrahydrofolate + 0.0079397 2-Demethylmenaquinone 8 + 0.0079397 5-Methyltetrahydrofolate + 0.0079397 acyl carrier protein + 0.0018061 Peptidoglycan polymer (n subunits) + 0.0079397 Adenosylcobalamin + 0.26756 L-alanine + 0.0079397 S-Adenosyl-L-methionine + 0.1934 L-arginine + 0.14833 L-asparagine + 0.14833 L-aspartate + 41.2914 ATP + 0.0079397 calcium(2+) + 0.0079397 Chloride + 0.0085871 cardiolipin (tetraoctadecanoyl, n-C18:0) + 0.0085871 cardiolipin (14-methyl-hexadecanoyl, anteiso-C17) + 0.0085871 cardiolipin (15-methyl-hexadecanoyl, iso-C17) + 0.0079397 CoA + 0.0079397 Co2+ + 0.025039 core oligosaccharide lipid A + 0.026124 CTP + 0.0079397 Cu2+ + 0.056954 L-cysteine + 0.013302 dATP + 0.013571 dCTP + 0.013571 dGTP + DNA replication + 0.02504 dTDP-L-rhamnose + 0.013302 dTTP + 0.0079397 FAD + 0.0079397 Fe2+ + 0.0079397 Fe3+ + 0.261 L-glutamine + 0.261 L-glutamate + 0.40933 Glycine + 0.0079397 Reduced glutathione + 0.042403 GTP + 41.257 H+ + 0.081948 L-histidine + 0.27043 L-isoleucine + 0.0079397 potassium + 0.02504 KDO(2)-lipid IV(A) with laurate + 0.34746 L-leucine + 0.3237 L-lysine + 0.1135 L-methionine + 0.0079397 magnesium + 0.0079397 Mn2+ + 0.0079397 Menaquinone 8 + 0.0079397 NAD+ + 0.0079397 NADP+ + 0.0085871 phosphatidylethanolamine (dioctadecanoyl, n-C18:0) + 0.0085871 Phosphatidylethanolamine (14-methyl-hexadecanoyl, anteiso-C17) + 0.0085871 Phosphatidylethanolamine (15-methyl-hexadecanoyl, iso-C17) + 0.0085871 Phosphatidylglycerol (dioctadecanoyl, n-C18:0) + 0.0085871 Phosphatidylglycerol (14-methyl-hexadecanoyl, anteiso-C17) + 0.0085871 Phosphatidylglycerol (15-methyl-hexadecanoyl, iso-C17) + 0.17619 L-phenylalanine + 0.0079397 Protoheme + 0.16103 L-proline + Protein biosynthesis + 0.0079397 Putrescine + 0.0079397 Pyridoxal 5-phosphate + 0.0079397 Ubiquinone-8 + 0.0079397 Riboflavin + RNA transcription + 0.21675 L-serine + 0.0079397 Siroheme + 0.0079397 sulfate + 0.0079397 Spermidine + 0.0079397 5,6,7,8-Tetrahydrofolate + 0.0079397 Thiamine diphosphate + 0.18684 L-threonine + 0.054496 L-tryptophan + 0.11104 L-tyrosine + 0.0018061 Undecaprenyl diphosphate + 0.028225 UTP + 0.30772 L-valine + 0.0079397 Zinc => 0.0072242 Peptidoglycan polymer (n-1 subunits) + 41.257 ADP + 0.0079397 apoprotein + Produced biomass + 0.0079397 Cobinamide + 0.0079397 5,6-Dimethylbenzimidazole + 45.354 H2O + 41.2491 phosphate + 0.18489 Diphosphate in the cytosol. bio1, no gene assigned.
- H+ + NADH + Riboflavin => NAD+ + Reduced riboflavin in the cytosol. flavin reductase (NAD) (EC 1.5.1.36, 1.5.1.41), encoded by EC2733950_RS04530.
- Reduced ferredoxin + NADP+ => Oxidized ferredoxin + H+ + NADPH in the cytosol. frdo (EC 1.18.1.2), encoded by WP_001506049.1 or EC2733950_RS23070 or WP_000796332.1.
- Reduced ferredoxin => Oxidized ferredoxin + Hydrogen in the cytosol. hydrogen:ferredoxin oxidoreductase (EC 1.12.7.2), no gene assigned.
- Hydrogen [cytosol] + 2 H+ [cytosol] + Ubiquinone-8 [cytosol] => 2 H+ [periplasm] + Ubiquinol-8 [cytosol]. hydrogenase (ubiquinone-8: 2 protons), periplasmatic, no gene assigned.
- Hydrogen [cytosol] + 2 H+ [cytosol] + Menaquinone 8 [cytosol] => 2 H+ [periplasm] + Menaquinol 8 [cytosol]. Hydrogenase (menaquinone8: 2 protons), periplasmatic, no gene assigned.
- 4 H+ [cytosol] + Menaquinol 8 [cytosol] + 0.5 O2 [cytosol] => H2O [cytosol] + 4 H+ [periplasm] + Menaquinone 8 [cytosol]. Cytochrome oxidase, proton pump (Menaquinol), periplasmatic, no gene assigned.
- H+ + Menaquinone 8 + NADH => Menaquinol 8 + NAD+ in the cytosol. NADH dehydrogenase (menaquinone-8 & 0 protons) (EC 1.6.5.3), encoded by EC2733950_RS08015 or WP_001433375.1 or WP_000211045.1.
- 2 H+ [cytosol] + Menaquinol 8 [cytosol] + 0.5 O2 [cytosol] => H2O [cytosol] + 2 H+ [periplasm] + Menaquinone 8 [cytosol]. cytochrome oxidase bd (menaquinol-8: 2 protons), periplasmatic, no gene assigned.
- Dimethyl sulfoxide + Menaquinol 8 => Dimethyl sulfide + H2O + Menaquinone 8 in the cytosol. Dimethyl sulfoxide reductase (Menaquinol 8) (EC 1.8.5.3), encoded by EC2733950_RS06680 and EC2733950_RS06685 and EC2733950_RS06675.
- Dimethyl sulfoxide [periplasm] + Menaquinol 8 [cytosol] => Dimethyl sulfide [periplasm] + H2O [periplasm] + Menaquinone 8 [cytosol]. Dimethyl sulfoxide reductase (Menaquinol), periplasmatic, no gene assigned.
- 2 H+ [periplasm] + 3 Menaquinol 8 [cytosol] + Nitrite [periplasm] => 2 H2O [periplasm] + 3 Menaquinone 8 [cytosol] + Ammonium [periplasm]. Ammonia-forming cytochrome c nitrite reductase, periplasmic (Menaquinol), periplasmatic, no gene assigned.
- 2 H+ [cytosol] + Menaquinol 8 [cytosol] + Nitrate [cytosol] => H2O [cytosol] + 2 H+ [periplasm] + Menaquinone 8 [cytosol] + Nitrite [cytosol]. Nitrate reductase (Menaquinol-8), periplasmatic, no gene assigned.
- 5 H+ + 3 NADH + Nitrite => 2 H2O + 3 NAD+ + Ammonium in the cytosol. nitrite Reductase (NADH) (EC 1.7.1.15), encoded by 1125635.3.3935_49.peg.
- 5 H+ + 3 NADPH + Nitrite => 2 H2O + 3 NADP+ + Ammonium in the cytosol. Nitrite reductase (NADP) (EC 1.7.1.4), encoded by 1125635.3.3935_49.peg.
- 6 Ferricytochrome c + 2 H2O + Ammonium <=> 6 Ferrocytochrome C + 8 H+ + Nitrite in the cytosol. Cytochrome c nitrite reductase (EC 1.7.2.2), encoded by EC2733950_RS23805.
- Menaquinol 8 [cytosol] + Nitrate [periplasm] => H2O [periplasm] + Menaquinone 8 [cytosol] + Nitrite [periplasm]. Respiratory nitrate reductase, periplasmic (Menaquinol), periplasmatic, no gene assigned.
- 2 H+ [periplasm] + Nitrite [periplasm] + 3 Ubiquinol-8 [cytosol] => 2 H2O [periplasm] + Ammonium [periplasm] + 3 Ubiquinone-8 [cytosol]. Ammonia-forming cytochrome c nitrite reductase, periplasmic (Ubiquinol), periplasmatic, no gene assigned.
- H+ + Menaquinol 8 + Trimethylamine N-oxide => H2O + Menaquinone 8 + trimethylamine in the cytosol. Trimethylamine N-oxide reductase (menaquinol 8) (EC 1.6.6.9), encoded by EC2733950_RS06675 and EC2733950_RS06685 and EC2733950_RS06680.
- H+ [periplasm] + Menaquinol 8 [cytosol] + Trimethylamine N-oxide [periplasm] => H2O [periplasm] + Menaquinone 8 [cytosol] + trimethylamine [periplasm]. Trimethylamine N-oxide reductase menaquinol 8 (extracellular) irreversible, periplasmatic, no gene assigned.
- 2-Demethylmenaquinol 8 [cytosol] + H+ [periplasm] + Trimethylamine N-oxide [periplasm] <=> 2-Demethylmenaquinone 8 [cytosol] + H2O [periplasm] + trimethylamine [periplasm]. Trimethylamine N-oxide reductase demethylmenaquinol 8 (extracellular), periplasmatic, no gene assigned.
- 2-Demethylmenaquinone 8 + Hydrogen => 2-Demethylmenaquinol 8 in the cytosol. Hydrogenase (Demethylmenaquinone-8: 2 protons) (EC 1.12.99.6), encoded by (EC2733950_RS07095 or EC2733950_RS18325) and (EC2733950_RS18340 or EC2733950_RS07090).
- 2-Demethylmenaquinol 8 + Dimethyl sulfoxide => 2-Demethylmenaquinone 8 + Dimethyl sulfide + H2O in the cytosol. Dimethyl sulfoxide reductase (Demethylmenaquinol 8) (EC 1.8.5.3), encoded by EC2733950_RS06675 and EC2733950_RS06685 and EC2733950_RS06680.
- 2-Demethylmenaquinone 8 + H+ + NADH => 2-Demethylmenaquinol 8 + NAD+ in the cytosol. NADH dehydrogenase (demethylmenaquinone-8 & 0 protons) (EC 1.6.5.3), encoded by WP_000211045.1 or WP_001433375.1 or EC2733950_RS08015.
- 2-Demethylmenaquinol 8 [cytosol] + Dimethyl sulfoxide [periplasm] => 2-Demethylmenaquinone 8 [cytosol] + Dimethyl sulfide [periplasm] + H2O [periplasm]. Dimethyl sulfoxide reductase (2-demethylmenaquinone), periplasmatic, no gene assigned.
- 2-Demethylmenaquinol 8 + H+ + Trimethylamine N-oxide => 2-Demethylmenaquinone 8 + H2O + trimethylamine in the cytosol. Trimethylamine N-oxide reductase (demethylmenaquinol 8) (EC 1.6.6.9), encoded by EC2733950_RS06675 and EC2733950_RS06685 and EC2733950_RS06680.
- H+ + NADH + Ubiquinone-8 => NAD+ + Ubiquinol-8 in the cytosol. NADH dehydrogenase (ubiquinone-8 ) (EC 1.6.5.3), encoded by EC2733950_RS08015 or WP_000211045.1 or WP_001433375.1.
- 4.5 H+ [cytosol] + NADH [cytosol] + Ubiquinone-8 [cytosol] => 3.5 H+ [periplasm] + NAD+ [cytosol] + Ubiquinol-8 [cytosol]. NADH dehydrogenase (ubiquinone-8 & 3.5 protons), periplasmatic, no gene assigned.
- 2 H+ [cytosol] + Nitrate [cytosol] + Ubiquinol-8 [cytosol] => H2O [cytosol] + 2 H+ [periplasm] + Nitrite [cytosol] + Ubiquinone-8 [cytosol]. Nitrate reductase (Ubiquinol-8), periplasmatic, no gene assigned.
- Nitrate [periplasm] + Ubiquinol-8 [cytosol] => H2O [periplasm] + Nitrite [periplasm] + Ubiquinone-8 [cytosol]. Respiratory nitrate reductase, periplasmic (Ubiquinol), periplasmatic, no gene assigned.
- Glycerol 3-phosphate + Chinone <=> Dihydroxyacetone phosphate + Hydroquinone in the cytosol. sn-glycerol 3-phosphate:quinone oxidoreductase, encoded by WP_001506338.1.